MetaCyc:D-galactose degradation I (Leloir pathway) in an organism or community that the file does not name
Subsystem of Model Exported from COBRA Toolbox (emilpaulitz/PCM), a genome-scale metabolic model of an organism or community that the file does not name. It holds 5 reactions and 7 genes.

1. Phosphoglucomutase (PGM_h), EC 5.4.2.2
   beta-D-glucose 6-phosphate ⇌ Glucose 1-phosphate  (chloroplast)
   Genes: TAV2_LOCUS21783 or lcl_OU466857.2_prot_CAH2033698.1_310 or lcl_OU466861.1_prot_CAH2066624.1_2300 or lcl_OU466862.2_prot_CAH2070313.1_1155
   KEGG R08639

2. alpha-D-glucose 1,6-phosphomutase (R08639), EC 5.4.2.2
   2 H+, proton + Glucose 1-phosphate ⇌ D-Glucose 6-phosphate  (chloroplast)
   Genes: TAV2_LOCUS21783 or lcl_OU466862.2_prot_CAH2070313.1_1155

3. UDP-glucose:alpha-D-galactose-1-phosphate uridylyltransferase (R00955), EC 2.7.7.12
   UDP-Glucose + alpha-D-Galactose 1-phosphate ⇌ UDP-alpha-D-galactose + 2 H+, proton + Glucose 1-phosphate  (chloroplast)
   Note: Evidence and GPR from Uniprot or BRENDA

4. UDPG epimerase (UGE_h), EC 5.1.3.2
   UDP-Glucose ⇌ UDP-alpha-D-galactose  (chloroplast)
   Genes: lcl_OU466860.2_prot_CAH2058760.1_786
   KEGG R00291

5. ATP:alpha-D-galactose 1-phosphotransferase (R01092), EC 2.7.1.6
   Adenosine 5-triphosphate + H+, proton + alpha-D-Galactose ⇌ Adenosine 5-diphosphate + alpha-D-Galactose 1-phosphate  (chloroplast)
   Genes: Potri.008G102800 or Potri.010G148100
   Note: Evidence and GPR from Uniprot or BRENDA

Genes: TAV2_LOCUS21783, lcl_OU466862.2_prot_CAH2070313.1_1155, lcl_OU466857.2_prot_CAH2033698.1_310, lcl_OU466861.1_prot_CAH2066624.1_2300, lcl_OU466860.2_prot_CAH2058760.1_786, Potri.008G102800, Potri.010G148100